A KEGG organism pathway
Organism: Salmonella enterica subsp. enterica serovar Paratyphi A ATCC9150 (Prokaryotes > Bacteria > Enterobacteria > Salmonella)
Genes are placed on KEGG's reference pathway by orthology. The organism may not use every step.

[Reaction sequence 1 (genes listed for only part of it)]
(1) 3,4-Dihydroxyphenylacetate <=> 2-Hydroxy-5-carboxymethylmuconate semialdehyde. 3,4-Dihydroxyphenylacetate + Oxygen <=> 2-Hydroxy-5-carboxymethylmuconate semialdehyde (R03303, EC 1.13.11.15). Catalysed by 3,4-dihydroxyphenylacetate 2,3-dioxygenase: hpcB (SPA1747).
(2) 2-Hydroxy-5-carboxymethylmuconate semialdehyde <=> 5-Carboxymethyl-2-hydroxymuconate. 2-Hydroxy-5-carboxymethylmuconate semialdehyde + NAD+ + H2O <=> 5-Carboxymethyl-2-hydroxymuconate + NADH + H+ (R04418, EC 1.2.1.60). Catalysed by 5-carboxymethyl-2-hydroxymuconic-semialdehyde dehydrogenase: hpaE (SPA1748).
(3) 5-Carboxymethyl-2-hydroxymuconate <=> 5-Carboxy-2-oxohept-3-enedioate (R04379, EC 5.3.3.10). Catalysed by 5-carboxymethyl-2-hydroxymuconate isomerase: hpcD (SPA1746).
(4) 5-Carboxy-2-oxohept-3-enedioate => 2-Hydroxyhepta-2,4-dienedioate. Reaction R04380. No gene is listed for this step.
(5) 2-Hydroxyhepta-2,4-dienedioate <=> 2-Oxohept-3-enedioate. Reaction R04134. No gene is listed for this step.

[Further reactions]
L-Tyrosine <=> 3-(4-Hydroxyphenyl)pyruvate. L-Tyrosine + 2-Oxoglutarate <=> 3-(4-Hydroxyphenyl)pyruvate + L-Glutamate (R00734, EC 2.6.1.1, 2.6.1.57, 2.6.1.9). Catalysed by aspartate aminotransferase: aspC (SPA1800); histidinol-phosphate aminotransferase: hisC (SPA0798); aromatic-amino-acid transaminase: tyrB (SPA4065).
4-Maleylacetoacetate <=> 4-Fumarylacetoacetate (R03181, EC 5.2.1.2). Catalysed by maleylacetoacetate isomerase: SPA0675.
3,4-Dihydroxyphenylacetaldehyde => 3,4-Dihydroxyphenylacetate. 3,4-Dihydroxyphenylacetaldehyde + NAD+ + H2O <=> 3,4-Dihydroxyphenylacetate + NADH + H+ (R03300, EC 1.2.1.39). Catalysed by phenylacetaldehyde dehydrogenase: SPA2997.
4-Hydroxyphenylacetaldehyde <=> 4-Hydroxyphenylacetate. 4-Hydroxyphenylacetaldehyde + NAD+ + H2O <=> 4-Hydroxyphenylacetate + NADH + H+ (R02695, EC 1.2.1.39). Catalysed by phenylacetaldehyde dehydrogenase: SPA2997.
2,5-Dihydroxybenzoate => Maleylpyruvate. 2,5-Dihydroxybenzoate + Oxygen <=> Maleylpyruvate (R02656, EC 1.13.11.4). Catalysed by gentisate 1,2-dioxygenase: SPA0673.
3-Fumarylpyruvate => Pyruvate + Fumarate. 3-Fumarylpyruvate + H2O <=> Fumarate + Pyruvate (R01085, EC 3.7.1.20). Catalysed by fumarylpyruvate hydrolase: SPA0674.
4-Hydroxyphenylacetate => 3,4-Dihydroxyphenylacetate. 4-Hydroxyphenylacetate + Oxygen + NADH + H+ <=> 3,4-Dihydroxyphenylacetate + NAD+ + H2O (R02698, EC 1.14.14.9). Catalysed by 4-hydroxyphenylacetate 3-monooxygenase: hpaB (SPA1751); flavin reductase (NADH): hpaC (SPA1752).
2-Hydroxyhepta-2,4-dienedioate => 2,4-Dihydroxyhept-2-enedioate. 2-Hydroxyhepta-2,4-dienedioate + H2O <=> 2,4-Dihydroxyhept-2-enedioate (R06897, EC 4.2.1.-). Catalysed by 2-oxo-hept-3-ene-1,7-dioate hydratase: hpcG (SPA1745).
2,4-Dihydroxyhept-2-enedioate => Succinate semialdehyde. Succinate semialdehyde + Pyruvate <=> 2,4-Dihydroxyhept-2-enedioate (R01647, EC 4.1.2.52). Catalysed by 4-hydroxy-2-oxoheptanedioate aldolase: hpcH (SPA1744).
Succinate semialdehyde => Succinate. Succinate semialdehyde + NAD+ + H2O <=> Succinate + NADH + H+ (R00713, EC 1.2.1.16). Catalysed by succinate-semialdehyde dehydrogenase / glutarate-semialdehyde dehydrogenase: gabD (SPA2648), SPA4340.
Succinate semialdehyde => Succinate. Succinate semialdehyde + NADP+ + H2O <=> Succinate + NADPH + H+ (R00714, EC 1.2.1.16, 1.2.1.79). Catalysed by succinate-semialdehyde dehydrogenase / glutarate-semialdehyde dehydrogenase: gabD, SPA4340.
2-Oxohept-3-enedioate => 2,4-Dihydroxyhept-2-enedioate. 2-Oxohept-3-enedioate + H2O <=> 2,4-Dihydroxyhept-2-enedioate (R04132, EC 4.2.1.-). Catalysed by 2-oxo-hept-3-ene-1,7-dioate hydratase: hpcG.
3-Hydroxyphenylacetate => 3,4-Dihydroxyphenylacetate. 3-Hydroxyphenylacetate + Oxygen + NADH + H+ <=> 3,4-Dihydroxyphenylacetate + NAD+ + H2O (R03299, EC 1.14.14.9). Catalysed by 4-hydroxyphenylacetate 3-monooxygenase: hpaB; flavin reductase (NADH): hpaC.
3,4-Dihydroxyphenylethyleneglycol <=> 3,4-Dihydroxymandelaldehyde. 3,4-Dihydroxyphenylethyleneglycol + NAD+ <=> 3,4-Dihydroxymandelaldehyde + NADH + H+ (R04880, EC 1.1.1.1). Catalysed by acetaldehyde dehydrogenase / alcohol dehydrogenase: adh (SPA1129); alcohol dehydrogenase, propanol-preferring: adhP (SPA1301); alcohol dehydrogenase: SPA3887.

This pathway is Tyrosine metabolism - Salmonella enterica subsp. enterica serovar Paratyphi A ATCC9150.
KEGG pathway spt00350
Class: Metabolism > Amino acid metabolism
